Mada106 (Talon-Jost/SynCom): threo-tetrahydrobiopterin biosynthesis
Organism: an organism or community that the file does not name
5 reactions and 1 gene.

reaction | equation | compartment | EC | gene rule | PMID
rxn00299_c0: GTP 7,8-8,9-dihydrolase | H2O + GTP => 2 H+ + Formate + 7,8-Dihydroneopterin 3'-triphosphate | cytosol | 3.5.4.16 | gnl_DSMZ_unitig_0_quiver_consensus_2641159_2640614 | -
rxn03419_c0: formamidopyrimidine nucleoside triphosphate amidohydrolase | H2O + Formamidopyrimidine nucleoside triphosphate <=> H+ + Formate + 2,5-Diaminopyrimidine nucleoside triphosphate | cytosol | 3.5.4.16 | gnl_DSMZ_unitig_0_quiver_consensus_2641159_2640614 | -
rxn03421_c0: 2,5-Diaminopyrimidine nucleoside triphosphate mutase | 2,5-Diaminopyrimidine nucleoside triphosphate <=> 2,5-Diamino-6-(5'-triphosphoryl-3',4'-trihydroxy-2'-oxopentyl)- amino-4-oxopyrimidine | cytosol | 3.5.4.16 | gnl_DSMZ_unitig_0_quiver_consensus_2641159_2640614 | -
rxn03174_c0: 2-Amino-4-hydroxy-6-(erythro-1,2,3-trihydroxypropyl) dihydropteridine triphosphate hydrolase | 2,5-Diamino-6-(5'-triphosphoryl-3',4'-trihydroxy-2'-oxopentyl)- amino-4-oxopyrimidine => H2O + 7,8-Dihydroneopterin 3'-triphosphate | cytosol | 3.5.4.16 | gnl_DSMZ_unitig_0_quiver_consensus_2641159_2640614 | -
rxn00302_c0: GTP 8,9-hydrolase | H2O + GTP => H+ + Formamidopyrimidine nucleoside triphosphate | cytosol | 3.5.4.16 | gnl_DSMZ_unitig_0_quiver_consensus_2641159_2640614 | -